model_updatedBiggDatabase (BioSystemsUM/bit-analysis): Reactions with no subsystem (part 1 of 6)
Organism: Mycobacterium tuberculosis H37Rv
845 reactions and 493 genes.

1. h2o c+12dgr181 9 c+udpsq c→h c+udp c+sqdg181 9 c
   12dgr181 9 c 1,2-Diacyl-sn-glycerol (dioctadec-9-enoyl, n-C18 1) + udpsq c UDP-6-sulfoquinovose + h2o c H2O H2O => h c H+ + sqdg181 9 c Sulfoquinovosyldiacylglycerol (n-C18 1) + udp c UDP C9H11N2O12P2  (cytosol)
   Genes: Rv3032 or mgtA

2. hom L c+nadp c⇌aspsa c+h c+nadph c, EC 1.1.1.3
   hom L c L-Homoserine + nadp c Nicotinamide adenine dinucleotide phosphate <=> h c H+ + nadph c Nicotinamide adenine dinucleotide phosphate - reduced + aspsa c L-Aspartate 4-semialdehyde  (cytosol)
   Genes: thrA

3. aspsa c+h c+nadh c⇌hom L c+nad c, EC 1.1.1.3
   h c H+ + nadh c Nicotinamide adenine dinucleotide - reduced + aspsa c L-Aspartate 4-semialdehyde <=> hom L c L-Homoserine + nad c Nicotinamide adenine dinucleotide  (cytosol)
   Genes: thrA

4. atp c+hom L c→adp c+h c+phom c, EC 2.7.1.39
   hom L c L-Homoserine + atp c ATP C10H12N5O13P3 => adp c ADP C10H12N5O10P2 + h c H+ + phom c O-Phospho-L-homoserine  (cytosol)
   Genes: thrB

5. but2eACP c+h c+nadh c→butACP c+nad c
   h c H+ + nadh c Nicotinamide adenine dinucleotide - reduced + but2eACP c But-2-enoyl-[acyl-carrier protein] => nad c Nicotinamide adenine dinucleotide + butACP c Butyryl-ACP (n-C4:0ACP)  (cytosol)
   Genes: Rv3530c or Rv0769 or inhA

6. butACP c+h c+malACP c→3ohexACP c+ACP c+co2 c, EC 2.3.1.86
   h c H+ + malACP c Malonyl-[acyl-carrier protein] + butACP c Butyryl-ACP (n-C4:0ACP) => 3ohexACP c 3-Oxohexanoyl-[acyl-carrier protein] + co2 c CO2 CO2 + ACP c Acyl carrier protein  (cytosol)
   Genes: kasA or kasB or mbtC or pks3 or pks15 or fabH

7. 3ohexACP c+h c+nadph c⇌3hhexACP c+nadp c, EC 1.1.1.100, 2.3.1.86, 2.3.1.85
   3ohexACP c 3-Oxohexanoyl-[acyl-carrier protein] + h c H+ + nadph c Nicotinamide adenine dinucleotide phosphate - reduced <=> nadp c Nicotinamide adenine dinucleotide phosphate + 3hhexACP c (R)-3-Hydroxyhexanoyl-[acyl-carrier protein]  (cytosol)
   Genes: Rv0765c or Rv2857c or Rv3085 or Rv0945 or Rv0927c or Rv3530c or Rv2766c or Rv0484c or Rv1941 or Rv2509 or Rv3174 or Rv3559c or Rv1245c or Rv3502c or fabG1 or Rv1544 or Rv0687 or Rv0769 or Rv1714 or Rv2129c or Rv1144 or fabG2 or Rv1928c or Rv1865c or Rv3548c or Rv1050 or Rv3549c or Rv0148 or Rv2750 or fabG3

8. glyc3p c+nadp c⇌dhap c+h c+nadph c, EC 1.1.1.94
   nadp c Nicotinamide adenine dinucleotide phosphate + glyc3p c Glycerol 3-phosphate <=> h c H+ + nadph c Nicotinamide adenine dinucleotide phosphate - reduced + dhap c Dihydroxyacetone phosphate  (cytosol)
   Genes: gpdA1 or gpdA2

9. fad c+glyc3p c←dhap c+fadh2 c, EC 1.1.99.5, 1.1.5.3
   fadh2 c Flavin adenine dinucleotide reduced + dhap c Dihydroxyacetone phosphate => fad c Flavin adenine dinucleotide oxidized + glyc3p c Glycerol 3-phosphate  (cytosol)
   Genes: glpD2 or glpD1

10. fad c+pmtcoa c⇌fadh2 c+hdd2coa c, EC 1.3.3.6, 1.3.8.7, 1.3.8.8, 1.3.8.9, 1.3.99.3
   fad c Flavin adenine dinucleotide oxidized + pmtcoa c Palmitoyl-CoA (n-C16:0CoA) <=> fadh2 c Flavin adenine dinucleotide reduced + hdd2coa c Trans-Hexadec-2-enoyl-CoA  (cytosol)
   Genes: fadE1 or fadE2 or fadE12 or fadE26 or fadE27 or fadE18 or fadE7 or fadE21 or fadE17 or fadE30 or fadE25 or fadE31 or fadE23 or fadE9 or fadE24 or fadE5 or fadE13 or fadE32 or fadE20 or fadE16 or fadE29 or fadE33 or fadE28 or fadE19 or fadE15

11. dcacoa c+fad c⇌dc2coa c+fadh2 c, EC 1.3.99.3
   fad c Flavin adenine dinucleotide oxidized + dcacoa c Decanoyl-CoA (n-C10:0CoA) <=> fadh2 c Flavin adenine dinucleotide reduced + dc2coa c Trans-Dec-2-enoyl-CoA  (cytosol)
   Genes: fadE1 or fadE2 or fadE12 or fadE26 or fadE27 or fadE18 or fadE7 or fadE21 or fadE17 or fadE30 or fadE25 or fadE31 or fadE23 or fadE9 or fadE24 or fadE5 or fadE13 or fadE32 or fadE20 or fadE16 or fadE29 or fadE33 or fadE28 or fadE19 or fadE15

12. 3hdcoa c⇌dc2coa c+h2o c, EC 4.2.1.17, 4.2.1.74
   3hdcoa c (S)-3-Hydroxydecanoyl-CoA <=> dc2coa c Trans-Dec-2-enoyl-CoA + h2o c H2O H2O  (cytosol)
   Genes: echA12 or echA6 or echA7 or echA19 or echA4 or echA16 or echA1 or echA17 or echA21 or echA15 or echA2 or echA14 or echA8 or echA10 or echA11 or menB or echA5 or echA20

13. fad c+stcoa c⇌fadh2 c+od2coa c
   fad c Flavin adenine dinucleotide oxidized + stcoa c Stearoyl-CoA (n-C18:0CoA) <=> od2coa c Trans-Octadec-2-enoyl-CoA + fadh2 c Flavin adenine dinucleotide reduced  (cytosol)
   Genes: fadE1 or fadE2 or fadE12 or fadE26 or fadE27 or fadE18 or fadE7 or fadE21 or fadE17 or fadE30 or fadE25 or fadE31 or fadE23 or fadE9 or fadE24 or fadE5 or fadE13 or fadE32 or fadE20 or fadE16 or fadE29 or fadE33 or fadE28 or fadE19 or fadE15

14. fad c+tdcoa c⇌fadh2 c+td2coa c, EC 1.3.3.6, 1.3.8.7, 1.3.8.8, 1.3.8.9, 1.3.99.3
   fad c Flavin adenine dinucleotide oxidized + tdcoa c Tetradecanoyl-CoA (n-C14:0CoA) <=> td2coa c Trans-Tetradec-2-enoyl-CoA + fadh2 c Flavin adenine dinucleotide reduced  (cytosol)
   Genes: fadE1 or fadE2 or fadE12 or fadE26 or fadE27 or fadE18 or fadE7 or fadE21 or fadE17 or fadE30 or fadE25 or fadE31 or fadE23 or fadE9 or fadE24 or fadE5 or fadE13 or fadE32 or fadE20 or fadE16 or fadE29 or fadE33 or fadE28 or fadE19 or fadE15

15. fadh2 c+2.0fe2 c+2.0iscssh c+iscu 2fe2s c→fad c+6.0h c+2.0iscs c+iscu 2fe2s2 c
   2 iscssh c IscS with bound sulfur + fadh2 c Flavin adenine dinucleotide reduced + 2 fe2 c Fe2+ mitochondria + iscu 2fe2s c IscU with bound [2Fe-2S] cluster => 2 iscs c IscS sulfur acceptor protein + 6 h c H+ + fad c Flavin adenine dinucleotide oxidized + iscu 2fe2s2 c IscU with two bound [2Fe-2S] clusters  (cytosol)

16. fad c+h c+glutcoa c→b2coa c+co2 c+fadh2 c, EC 1.3.8.6, 1.3.99.7
   h c H+ + glutcoa c Glutaryl-CoA mitochondria + fad c Flavin adenine dinucleotide oxidized => b2coa c Crotonoyl-CoA + co2 c CO2 CO2 + fadh2 c Flavin adenine dinucleotide reduced  (cytosol)
   Genes: fadE20 or fadE9 or fadE2 or fadE21 or fadE19 or fadE12 or fadE25 or fadE27 or fadE18 or fadE7 or fadE13

17. 3hbcoa c⇌b2coa c+h2o c, EC 4.2.1.150, 4.2.1.17, 4.2.1.55
   3hbcoa c (S)-3-Hydroxybutanoyl-CoA <=> b2coa c Crotonoyl-CoA + h2o c H2O H2O  (cytosol)
   Genes: echA12 or echA6 or echA7 or echA19 or echA4 or echA16 or echA1 or echA21 or echA17 or echA15 or echA2 or echA14 or echA8 or echA10 or echA11 or menB or echA5 or echA20

18. btcoa c+fad c⇌b2coa c+fadh2 c, EC 1.3.3.6, 1.3.8.1, 1.3.8.7, 1.3.99.3
   fad c Flavin adenine dinucleotide oxidized + btcoa c Butanoyl-CoA <=> b2coa c Crotonoyl-CoA + fadh2 c Flavin adenine dinucleotide reduced  (cytosol)
   Genes: fadE1 or fadE2 or fadE12 or fadE26 or fadE27 or fadE18 or fadE7 or fadE21 or fadE17 or fadE30 or fadE25 or fadE31 or fadE23 or fadE9 or fadE24 or fadE5 or fadE13 or fadE32 or fadE20 or fadE16 or fadE29 or fadE33 or fadE28 or fadE19 or fadE15

19. fadh2 c+2.0nad c+fdxr 42 c⇌fad c+2.0nadh c+fdxo 42 c
   fdxr 42 c Ferredoxin (reduced form 4:2) + 2 nad c Nicotinamide adenine dinucleotide + fadh2 c Flavin adenine dinucleotide reduced <=> 2 nadh c Nicotinamide adenine dinucleotide - reduced + fdxo 42 c Ferredoxin (oxidized form 4:2) + fad c Flavin adenine dinucleotide oxidized  (cytosol)

20. 3.0fad c+pppg9 c→3.0fadh2 c+ppp9 c
   3 fad c Flavin adenine dinucleotide oxidized + pppg9 c Protoporphyrinogen IX => ppp9 c Protoporphyrin + 3 fadh2 c Flavin adenine dinucleotide reduced  (cytosol)
   Genes: hemY

21. fad c+ptcoa c⇌fadh2 c+pt2coa c
   fad c Flavin adenine dinucleotide oxidized + ptcoa c Pentanoyl-CoA <=> fadh2 c Flavin adenine dinucleotide reduced + pt2coa c Pent-2-enoyl-CoA  (cytosol)
   Genes: fadE1 or fadE2 or fadE12 or fadE26 or fadE27 or fadE18 or fadE7 or fadE21 or fadE17 or fadE30 or fadE25 or fadE31 or fadE23 or fadE9 or fadE24 or fadE5 or fadE13 or fadE32 or fadE20 or fadE16 or fadE29 or fadE33 or fadE28 or fadE19 or fadE15

22. fad c+ivcoa c⇌fadh2 c+3mb2coa c, EC 1.3.8.7, 1.3.99.10, 1.3.8.4
   fad c Flavin adenine dinucleotide oxidized + ivcoa c Isovaleryl-CoA <=> fadh2 c Flavin adenine dinucleotide reduced + 3mb2coa c 3-Methylbut-2-enoyl-CoA  (cytosol)
   Genes: fadE9 or fadE24 or fadE1 or fadE12 or fadE26 or fadE27 or mbtN or fadE18 or fadE7 or fadE13 or fadE16 or fadE20 or fadE29 or fadE21 or fadE19 or fadE30 or fadE25 or fadE31

23. atp c+hco3 c+3mb2coa c→adp c+h c+pi c+3mgcoa c, EC 6.4.1.4
   atp c ATP C10H12N5O13P3 + 3mb2coa c 3-Methylbut-2-enoyl-CoA + hco3 c Bicarbonate => pi c Phosphate + adp c ADP C10H12N5O10P2 + h c H+ + 3mgcoa c 3-Methylglutaconyl-CoA  (cytosol)

24. h2o c+3mgcoa c⇌hmgcoa c, EC 4.2.1.18
   h2o c H2O H2O + 3mgcoa c 3-Methylglutaconyl-CoA <=> hmgcoa c Hydroxymethylglutaryl CoA C27H39N7O20P3S  (cytosol)
   Genes: echA6 or echA8 or echA10 or menB or echA7 or echA11 or echA20 or echA19 or echA16 or echA1 or echA17 or echA21

25. 2.0h c+cholphya c→mg2 c+phptna c
   2 h c H+ + cholphya c Chlorophyll a => mg2 c Magnesium + phptna c Pheophytin a  (cytosol)

26. atp c+h2o c+mg2 c+ppp9 c⇌adp c+3.0h c+pi c+mppp9 c, EC 6.6.1.1
   mg2 c Magnesium + ppp9 c Protoporphyrin + atp c ATP C10H12N5O13P3 + h2o c H2O H2O <=> pi c Phosphate + adp c ADP C10H12N5O10P2 + 3 h c H+ + mppp9 c Magnesium protoporphyrin  (cytosol)

27. h c+nadh c+t3c9palmeACP c→hdeACP c+nad c, EC 1.3.1.9
   h c H+ + nadh c Nicotinamide adenine dinucleotide - reduced + t3c9palmeACP c Trans-3-cis-9-palmitoleoyl-[acyl-carrier protein] => hdeACP c Cis-hexadec-9-enoyl-[acyl-carrier protein] (n-C16:1) + nad c Nicotinamide adenine dinucleotide  (cytosol)
   Genes: Rv3530c or Rv0769 or inhA

28. h c+hdeACP c+malACP c→3ocvac11eACP c+ACP c+co2 c, EC 2.3.1.179
   hdeACP c Cis-hexadec-9-enoyl-[acyl-carrier protein] (n-C16:1) + h c H+ + malACP c Malonyl-[acyl-carrier protein] => co2 c CO2 CO2 + ACP c Acyl carrier protein + 3ocvac11eACP c 3-oxo-cis-vacc-11-enoyl-[acyl-carrier protein]  (cytosol)
   Genes: kasA or kasB or mbtC or pks3 or pks15 or fabH

29. 3ocvac11eACP c+h c+nadph c→3hcvac11eACP c+nadp c, EC 1.1.1.100
   h c H+ + nadph c Nicotinamide adenine dinucleotide phosphate - reduced + 3ocvac11eACP c 3-oxo-cis-vacc-11-enoyl-[acyl-carrier protein] => 3hcvac11eACP c (R)-3-hydroxy-cis-vacc-11-enoyl-[acyl-carrier protein] + nadp c Nicotinamide adenine dinucleotide phosphate  (cytosol)
   Genes: Rv0765c or Rv2857c or Rv3502c or Rv0945 or fabG1 or Rv0927c or Rv3530c or Rv0687 or Rv2766c or Rv0769 or Rv1714 or Rv1144 or Rv0484c or fabG2 or Rv1941 or Rv1928c or Rv3548c or Rv3559c or Rv3549c or Rv0148 or Rv2750 or fabG3

30. g6p c+nadp c⇌6pgl c+h c+nadph c, EC 1.1.1.363, 1.1.1.49
   nadp c Nicotinamide adenine dinucleotide phosphate + g6p c D-Glucose 6-phosphate <=> h c H+ + nadph c Nicotinamide adenine dinucleotide phosphate - reduced + 6pgl c 6-phospho-D-glucono-1,5-lactone  (cytosol)
   Genes: zwf2 or zwf1

31. 6pgl c+h2o c→6pgc c+h c, EC 3.1.1.31
   6pgl c 6-phospho-D-glucono-1,5-lactone + h2o c H2O H2O => h c H+ + 6pgc c 6-Phospho-D-gluconate  (cytosol)
   Genes: devB

32. 6pgc c+nadp c→co2 c+nadph c+ru5p D c, EC 1.1.1.44, 1.1.1.351
   nadp c Nicotinamide adenine dinucleotide phosphate + 6pgc c 6-Phospho-D-gluconate => nadph c Nicotinamide adenine dinucleotide phosphate - reduced + co2 c CO2 CO2 + ru5p D c D-Ribulose 5-phosphate  (cytosol)
   Genes: gnd2 or gnd1

33. gthox c+h c+nadph c→2.0gthrd c+nadp c, EC 1.8.1.7
   h c H+ + nadph c Nicotinamide adenine dinucleotide phosphate - reduced + gthox c Oxidized glutathione => nadp c Nicotinamide adenine dinucleotide phosphate + 2 gthrd c Reduced glutathione  (cytosol)
   Genes: sthA or lpdA or Rv0794c or mtr or lpdC

34. gthrd c+h2o c→cgly c+glu L c, EC 3.4.19.13
   h2o c H2O H2O + gthrd c Reduced glutathione => cgly c Cys Gly C5H10N2O3S + glu L c L-Glutamate  (cytosol)
   Genes: ggtB or ggtA

35. cgly c+h2o c→cys L c+gly c, EC 3.4.13.18, 3.4.11.2, 3.4.11.1, 3.4.11.23
   cgly c Cys Gly C5H10N2O3S + h2o c H2O H2O => gly c Glycine + cys L c L-Cysteine  (cytosol)

36. cys L c+iscs c→ala L c+iscssh c
   iscs c IscS sulfur acceptor protein + cys L c L-Cysteine => iscssh c IscS with bound sulfur + ala L c L-Alanine  (cytosol)
   Genes: iscS or csd

37. ala L c+pimACP c→8aonn c+ACP c+co2 c, EC 2.3.1.47
   pimACP c Pimeloyl-[acyl-carrier protein] + ala L c L-Alanine => 8aonn c 8-Amino-7-oxononanoate + co2 c CO2 CO2 + ACP c Acyl carrier protein  (cytosol)
   Genes: bioF1

38. 8aonn c+amet c⇌amob c+dann c, EC 2.6.1.62
   8aonn c 8-Amino-7-oxononanoate + amet c S-Adenosyl-L-methionine <=> dann c 7,8-Diaminononanoate + amob c S-Adenosyl-4-methylthio-2-oxobutanoate  (cytosol)
   Genes: argD or bioA or gabT or lat or Rv3329

39. ala L c+h c+pmcoa c⇌8aonn c+co2 c+coa c, EC 2.3.1.47
   pmcoa c Pimeloyl-CoA + h c H+ + ala L c L-Alanine <=> 8aonn c 8-Amino-7-oxononanoate + co2 c CO2 CO2 + coa c Coenzyme A  (cytosol)
   Genes: bioF1

40. 3ohodcoa c+coa c→accoa c+pmtcoa c
   3ohodcoa c 3-Oxooctadecanoyl-CoA + coa c Coenzyme A => accoa c Acetyl-CoA + pmtcoa c Palmitoyl-CoA (n-C16:0CoA)  (cytosol)
   Genes: ltp1 or fadA6 or fadA5 or Rv0859 or fadA4 or fadA2 or fadA3

41. accoa c+dcacoa c⇌3oddcoa c+coa c, EC 2.3.1.9
   accoa c Acetyl-CoA + dcacoa c Decanoyl-CoA (n-C10:0CoA) <=> 3oddcoa c 3-Oxododecanoyl-CoA + coa c Coenzyme A  (cytosol)
   Genes: ltp1 or fadA6 or fadA5 or Rv0859 or fadA4 or fadA2 or fadA3

42. 3oddcoa c+h c+nadh c⇌3hddcoa c+nad c, EC 1.1.1.211, 1.1.1.35
   h c H+ + nadh c Nicotinamide adenine dinucleotide - reduced + 3oddcoa c 3-Oxododecanoyl-CoA <=> 3hddcoa c (S)-3-Hydroxydodecanoyl-CoA + nad c Nicotinamide adenine dinucleotide  (cytosol)
   Genes: fadB2 or fadB3

43. 3hddcoa c⇌dd2coa c+h2o c, EC 4.2.1.17, 4.2.1.74
   3hddcoa c (S)-3-Hydroxydodecanoyl-CoA <=> dd2coa c Trans-Dodec-2-enoyl-CoA + h2o c H2O H2O  (cytosol)
   Genes: echA12 or echA6 or echA7 or echA19 or echA4 or echA16 or echA1 or echA21 or echA17 or echA15 or echA2 or echA14 or echA8 or echA10 or echA11 or menB or echA5 or echA20

44. ddcacoa c+fad c⇌dd2coa c+fadh2 c, EC 1.3.3.6, 1.3.8.7, 1.3.8.8, 1.3.99.3
   ddcacoa c Dodecanoyl-CoA (n-C12:0CoA) + fad c Flavin adenine dinucleotide oxidized <=> fadh2 c Flavin adenine dinucleotide reduced + dd2coa c Trans-Dodec-2-enoyl-CoA  (cytosol)
   Genes: fadE1 or fadE2 or fadE12 or fadE26 or fadE27 or fadE18 or fadE7 or fadE21 or fadE17 or fadE30 or fadE25 or fadE31 or fadE23 or fadE9 or fadE24 or fadE5 or fadE13 or fadE32 or fadE20 or fadE16 or fadE29 or fadE33 or fadE28 or fadE19 or fadE15

45. fad c+occoa c⇌fadh2 c+oc2coa c, EC 1.3.3.6, 1.3.8.7, 1.3.8.8, 1.3.99.3
   occoa c Octanoyl-CoA (n-C8:0CoA) + fad c Flavin adenine dinucleotide oxidized <=> fadh2 c Flavin adenine dinucleotide reduced + oc2coa c Trans-Oct-2-enoyl-CoA  (cytosol)
   Genes: fadE1 or fadE2 or fadE12 or fadE26 or fadE27 or fadE18 or fadE7 or fadE21 or fadE17 or fadE30 or fadE25 or fadE31 or fadE23 or fadE9 or fadE24 or fadE5 or fadE13 or fadE32 or fadE20 or fadE16 or fadE29 or fadE33 or fadE28 or fadE19 or fadE15

46. fad c+bzsuccoa c⇌fadh2 c+phitcoa c
   fad c Flavin adenine dinucleotide oxidized + bzsuccoa c Benzylsuccinyl-CoA <=> phitcoa c E-Phenylitaconyl-CoA + fadh2 c Flavin adenine dinucleotide reduced  (cytosol)
   Genes: fadE20 or fadE9 or fadE1 or fadE2 or fadE21 or fadE19 or fadE12 or fadE17 or fadE25 or fadE18 or fadE7

47. fadh2 c+2.0h c+iscu 2fe2s2 c→fad c+iscu 4fe4s c
   2 h c H+ + fadh2 c Flavin adenine dinucleotide reduced + iscu 2fe2s2 c IscU with two bound [2Fe-2S] clusters => fad c Flavin adenine dinucleotide oxidized + iscu 4fe4s c IscU with bound [4Fe-4S] cluster  (cytosol)

48. fad c+hxcoa c⇌fadh2 c+hx2coa c, EC 1.3.99.3
   hxcoa c Hexanoyl-CoA (n-C6:0CoA) + fad c Flavin adenine dinucleotide oxidized <=> hx2coa c Trans-Hex-2-enoyl-CoA + fadh2 c Flavin adenine dinucleotide reduced  (cytosol)
   Genes: fadE1 or fadE2 or fadE12 or fadE26 or fadE27 or fadE18 or fadE7 or fadE21 or fadE17 or fadE30 or fadE25 or fadE31 or fadE23 or fadE9 or fadE24 or fadE5 or fadE13 or fadE32 or fadE20 or fadE16 or fadE29 or fadE33 or fadE28 or fadE19 or fadE15

49. fadh2 c+2.0fe2 c+2.0iscssh c+iscu c→fad c+6.0h c+2.0iscs c+iscu 2fe2s c
   2 iscssh c IscS with bound sulfur + fadh2 c Flavin adenine dinucleotide reduced + 2 fe2 c Fe2+ mitochondria + iscu c IscU scaffold protein => 2 iscs c IscS sulfur acceptor protein + 6 h c H+ + fad c Flavin adenine dinucleotide oxidized + iscu 2fe2s c IscU with bound [2Fe-2S] cluster  (cytosol)

50. ctp c+h c+h2o c→nh4 c+utp c, EC 3.5.4.13
   h c H+ + ctp c CTP C9H12N3O14P3 + h2o c H2O H2O => utp c UTP C9H11N2O15P3 + nh4 c Ammonium  (cytosol)
   Genes: dcd

51. atp c+nh4 c+xmp c→amp c+gmp c+2.0h c+ppi c, EC 6.3.5.2
   atp c ATP C10H12N5O13P3 + nh4 c Ammonium + xmp c Xanthosine 5'-phosphate => amp c AMP C10H12N5O7P + 2 h c H+ + gmp c GMP C10H12N5O8P + ppi c Diphosphate  (cytosol)
   Genes: guaA

52. atp c+gmp c⇌adp c+gdp c, EC 2.7.4.8
   gmp c GMP C10H12N5O8P + atp c ATP C10H12N5O13P3 <=> adp c ADP C10H12N5O10P2 + gdp c GDP C10H12N5O11P2  (cytosol)
   Genes: gmk

53. 4.0h c+iscu 4fe4s c→4fe4s c+iscu c
   4 h c H+ + iscu 4fe4s c IscU with bound [4Fe-4S] cluster => 4fe4s c [4Fe-4S] iron-sulfur cluster + iscu c IscU scaffold protein  (cytosol)

54. 2fe1s c+iscssh c+iscu c→4.0h c+iscs c+iscu 2fe2s c
   iscssh c IscS with bound sulfur + 2fe1s c [2Fe-1S] desulfurated iron-sulfur cluster + iscu c IscU scaffold protein => iscs c IscS sulfur acceptor protein + 4 h c H+ + iscu 2fe2s c IscU with bound [2Fe-2S] cluster  (cytosol)

55. atp c+h c+nicrnt c⇌dnad c+ppi c, EC 2.7.7.18, 2.7.7.1
   h c H+ + nicrnt c Nicotinate D-ribonucleotide + atp c ATP C10H12N5O13P3 <=> dnad c Deamino-NAD+ + ppi c Diphosphate  (cytosol)
   Genes: nadD

56. h2o c+ppi c→h c+2.0pi c, EC 3.6.1.1
   ppi c Diphosphate + h2o c H2O H2O => 2 pi c Phosphate + h c H+  (cytosol)
   Genes: ppa

57. atp c+cbi c+h c⇌adocbi c+pppi c, EC 2.5.1.17
   h c H+ + atp c ATP C10H12N5O13P3 + cbi c Cobinamide <=> adocbi c Adenosyl cobinamide + pppi c Inorganic triphosphate  (cytosol)
   Genes: cobO

58. adocbi c+atp c→adocbip c+adp c+h c, EC 2.7.1.156
   adocbi c Adenosyl cobinamide + atp c ATP C10H12N5O13P3 => adp c ADP C10H12N5O10P2 + h c H+ + adocbip c Adenosyl cobinamide phosphate  (cytosol)
   Genes: cobU

59. adocbip c+gtp c+h c→agdpcbi c+ppi c, EC 2.7.7.62
   h c H+ + adocbip c Adenosyl cobinamide phosphate + gtp c GTP C10H12N5O14P3 => ppi c Diphosphate + agdpcbi c Adenosine-GDP-cobinamide  (cytosol)
   Genes: cobU

60. atp c+ppi c⇌adp c+pppi c
   ppi c Diphosphate + atp c ATP C10H12N5O13P3 <=> adp c ADP C10H12N5O10P2 + pppi c Inorganic triphosphate  (cytosol)
   Genes: ppk1

61. amp c+pppi c⇌adp c+ppi c, EC 2.7.4.3
   amp c AMP C10H12N5O7P + pppi c Inorganic triphosphate <=> adp c ADP C10H12N5O10P2 + ppi c Diphosphate  (cytosol)
   Genes: adk

62. g1p c+h c+utp c⇌ppi c+udpg c, EC 2.7.7.64, 2.7.7.9
   utp c UTP C9H11N2O15P3 + h c H+ + g1p c D-Glucose 1-phosphate <=> ppi c Diphosphate + udpg c UDPglucose  (cytosol)
   Genes: galU or glgC or manB

63. atp c+pi c⇌adp c+ppi c
   pi c Phosphate + atp c ATP C10H12N5O13P3 <=> adp c ADP C10H12N5O10P2 + ppi c Diphosphate  (cytosol)
   Genes: ppk1

64. orot5p c+ppi c⇌orot c+prpp c, EC 2.4.2.10
   orot5p c Orotidine 5'-phosphate + ppi c Diphosphate <=> prpp c 5-Phospho-alpha-D-ribose 1-diphosphate + orot c Orotate C5H3N2O4  (cytosol)
   Genes: pyrE

65. atp c+h2o c+nac c+prpp c→adp c+nicrnt c+pi c+ppi c, EC 6.3.4.21
   nac c Nicotinate + prpp c 5-Phospho-alpha-D-ribose 1-diphosphate + atp c ATP C10H12N5O13P3 + h2o c H2O H2O => pi c Phosphate + adp c ADP C10H12N5O10P2 + nicrnt c Nicotinate D-ribonucleotide + ppi c Diphosphate  (cytosol)
   Genes: pncB2

66. dmbzid c+nicrnt c→5prdmbz c+h c+nac c, EC 2.4.2.21
   nicrnt c Nicotinate D-ribonucleotide + dmbzid c 5,6-Dimethylbenzimidazole => h c H+ + nac c Nicotinate + 5prdmbz c N1-(5-Phospho-alpha-D-ribosyl)-5,6-dimethylbenzimidazole  (cytosol)
   Genes: cobT

67. 5prdmbz c+h2o c→pi c+rdmbzi c, EC 3.1.3.73
   5prdmbz c N1-(5-Phospho-alpha-D-ribosyl)-5,6-dimethylbenzimidazole + h2o c H2O H2O => pi c Phosphate + rdmbzi c N1-(alpha-D-ribosyl)-5,6-dimethylbenzimidazole  (cytosol)

68. accoa c+pi c⇌actp c+coa c, EC 2.3.1.8
   pi c Phosphate + accoa c Acetyl-CoA <=> actp c Acetyl phosphate + coa c Coenzyme A  (cytosol)
   Genes: pta

69. ac c+atp c⇌actp c+adp c, EC 2.7.2.1, 2.7.2.15
   ac c Acetate + atp c ATP C10H12N5O13P3 <=> adp c ADP C10H12N5O10P2 + actp c Acetyl phosphate  (cytosol)
   Genes: ackA

70. 3mop c+coa c+nad c→co2 c+nadh c+2mbcoa c, EC 1.2.1.25
   nad c Nicotinamide adenine dinucleotide + 3mop c (S)-3-Methyl-2-oxopentanoate + coa c Coenzyme A => 2mbcoa c 2-Methylbutanoyl-CoA + nadh c Nicotinamide adenine dinucleotide - reduced + co2 c CO2 CO2  (cytosol)

71. h c+nadh c+tdec2eACP c→dcaACP c+nad c
   tdec2eACP c Trans-Dec-2-enoyl-[acyl-carrier protein] + h c H+ + nadh c Nicotinamide adenine dinucleotide - reduced => nad c Nicotinamide adenine dinucleotide + dcaACP c Decanoyl-ACP (n-C10:0ACP)  (cytosol)
   Genes: Rv3530c or Rv0769 or inhA

72. dcaACP c+h c+malACP c→3oddecACP c+ACP c+co2 c, EC 2.3.1.86
   h c H+ + malACP c Malonyl-[acyl-carrier protein] + dcaACP c Decanoyl-ACP (n-C10:0ACP) => co2 c CO2 CO2 + ACP c Acyl carrier protein + 3oddecACP c 3-Oxododecanoyl-[acyl-carrier protein]  (cytosol)
   Genes: kasA or kasB or mbtC or pks3 or pks15 or fabH

73. 3oddecACP c+h c+nadph c⇌3hddecACP c+nadp c, EC 1.1.1.100, 2.3.1.86, 2.3.1.85
   h c H+ + nadph c Nicotinamide adenine dinucleotide phosphate - reduced + 3oddecACP c 3-Oxododecanoyl-[acyl-carrier protein] <=> nadp c Nicotinamide adenine dinucleotide phosphate + 3hddecACP c (R)-3-Hydroxydodecanoyl-[acyl-carrier protein]  (cytosol)
   Genes: Rv0765c or Rv2857c or Rv3085 or Rv0945 or Rv0927c or Rv3530c or Rv2766c or Rv0484c or Rv1941 or Rv2509 or Rv3174 or Rv3559c or Rv1245c or Rv3502c or fabG1 or Rv1544 or Rv0687 or Rv0769 or Rv1714 or Rv2129c or Rv1144 or fabG2 or Rv1928c or Rv1865c or Rv3548c or Rv1050 or Rv3549c or Rv0148 or Rv2750 or fabG3

74. actACP c+h c+nadph c⇌3haACP c+nadp c, EC 1.1.1.100
   actACP c Acetoacetyl-ACP + h c H+ + nadph c Nicotinamide adenine dinucleotide phosphate - reduced <=> nadp c Nicotinamide adenine dinucleotide phosphate + 3haACP c (3R)-3-Hydroxyacyl-[acyl-carrier protein]  (cytosol)
   Genes: Rv2857c or fabG1 or Rv0927c or Rv3530c or Rv0687 or Rv2766c or Rv0769 or Rv1714 or Rv1144 or fabG2 or Rv1941 or Rv1928c or Rv3548c or Rv3559c or Rv3549c or Rv2750 or fabG3

75. 3ooctdACP c+h c+nadph c⇌3hoctaACP c+nadp c, EC 1.1.1.100
   h c H+ + nadph c Nicotinamide adenine dinucleotide phosphate - reduced + 3ooctdACP c 3-Oxooctadecanoyl-[acyl-carrier protein] <=> 3hoctaACP c (R)-3-Hydroxyoctadecanoyl-[acyl-carrier protein] + nadp c Nicotinamide adenine dinucleotide phosphate  (cytosol)
   Genes: Rv0765c or Rv2857c or Rv3085 or Rv0945 or Rv0927c or Rv3530c or Rv2766c or Rv0484c or Rv1941 or Rv2509 or Rv3174 or Rv3559c or Rv1245c or Rv3502c or fabG1 or Rv1544 or Rv0687 or Rv0769 or Rv1714 or Rv2129c or Rv1144 or fabG2 or Rv1928c or Rv1865c or Rv3548c or Rv1050 or Rv3549c or Rv0148 or Rv2750 or fabG3

76. nadp c+g6p B c→6pgl c+h c+nadph c, EC 1.1.1.363, 1.1.1.49
   nadp c Nicotinamide adenine dinucleotide phosphate + g6p B c Beta D glucose 6 phosphate C6H11O9P => h c H+ + nadph c Nicotinamide adenine dinucleotide phosphate - reduced + 6pgl c 6-phospho-D-glucono-1,5-lactone  (cytosol)
   Genes: zwf2 or zwf1

77. h c+malACP c→acACP c+co2 c, EC 4.1.1.87
   h c H+ + malACP c Malonyl-[acyl-carrier protein] => co2 c CO2 CO2 + acACP c Acetyl-ACP  (cytosol)
   Genes: kasA or kasB or mbtC or pks15 or fabH

78. ACP c+accoa c⇌acACP c+coa c, EC 2.3.1.180, 2.3.1.179, 2.3.1.86, 2.3.1.85, 2.3.1.41, 2.3.1.38
   accoa c Acetyl-CoA + ACP c Acyl carrier protein <=> acACP c Acetyl-ACP + coa c Coenzyme A  (cytosol)
   Genes: kasA or kasB or mbtC or pks15 or fabH

79. acACP c+h c+malACP c→ACP c+actACP c+co2 c, EC 2.3.1.180, 2.3.1.179, 2.3.1.86, 2.3.1.85, 2.3.1.41
   h c H+ + malACP c Malonyl-[acyl-carrier protein] + acACP c Acetyl-ACP => actACP c Acetoacetyl-ACP + co2 c CO2 CO2 + ACP c Acyl carrier protein  (cytosol)
   Genes: kasA or kasB or mbtC or pks3 or pks15 or fabH

80. ACP c+atp c+ocdca c→amp c+ocdcaACP c+ppi c, EC 6.2.1.20
   ACP c Acyl carrier protein + ocdca c Octadecanoate (n-C18:0) + atp c ATP C10H12N5O13P3 => amp c AMP C10H12N5O7P + ppi c Diphosphate + ocdcaACP c Octadecanoyl-ACP (n-C18:0ACP)  (cytosol)
   Genes: fadD15

81. ACP c+malcoa c⇌coa c+malACP c, EC 2.3.1.86, 2.3.1.85, 2.3.1.39
   ACP c Acyl carrier protein + malcoa c Malonyl CoA C24H33N7O19P3S <=> malACP c Malonyl-[acyl-carrier protein] + coa c Coenzyme A  (cytosol)
   Genes: fabD

82. atp c+coa c+ppa c→amp c+ppcoa c+ppi c, EC 6.2.1.17
   ppa c Propionate (n-C3:0) + atp c ATP C10H12N5O13P3 + coa c Coenzyme A => amp c AMP C10H12N5O7P + ppi c Diphosphate + ppcoa c Propanoyl-CoA  (cytosol)
   Genes: mbtA or fadD14 or fadD5 or acs or fadD10 or fadD19 or fadD2 or fadD35 or fadD13

83. accoa c+ppcoa c⇌coa c+3optcoa c
   accoa c Acetyl-CoA + ppcoa c Propanoyl-CoA <=> 3optcoa c 3-Ocopentanoyl-CoA + coa c Coenzyme A  (cytosol)
   Genes: ltp1 or fadA6 or fadA5 or Rv0859 or fadA4 or fadA2 or fadA3

84. h c+nadh c+3optcoa c⇌nad c+3hptcoa c
   3optcoa c 3-Ocopentanoyl-CoA + h c H+ + nadh c Nicotinamide adenine dinucleotide - reduced <=> nad c Nicotinamide adenine dinucleotide + 3hptcoa c 3-Hydroxypentoyl-CoA  (cytosol)
   Genes: fadB2 or fadB3

85. 3hptcoa c⇌h2o c+pt2coa c
   3hptcoa c 3-Hydroxypentoyl-CoA <=> pt2coa c Pent-2-enoyl-CoA + h2o c H2O H2O  (cytosol)
   Genes: echA12 or echA6 or echA7 or echA19 or echA4 or echA16 or echA1 or echA21 or echA17 or echA15 or echA2 or echA14 or echA8 or echA10 or echA11 or menB or echA5 or echA20

86. nad c+r3mmal c→h c+nadh c+2m3osuc c
   r3mmal c D-erythro-3-Methylmalate + nad c Nicotinamide adenine dinucleotide => h c H+ + nadh c Nicotinamide adenine dinucleotide - reduced + 2m3osuc c 2-methyl-3-oxosuccinate  (cytosol)
   Genes: leuB

87. cddec5eACP c+h c+malACP c→3ocmrs7eACP c+ACP c+co2 c, EC 2.3.1.41
   h c H+ + malACP c Malonyl-[acyl-carrier protein] + cddec5eACP c Cis-dodec-5-enoyl-[acyl-carrier protein] (n-C12:1) => co2 c CO2 CO2 + ACP c Acyl carrier protein + 3ocmrs7eACP c 3-oxo-cis-myristol-7-eoyl-[acyl-carrier protein]  (cytosol)
   Genes: kasA or kasB or mbtC or pks3 or pks15 or fabH

88. 3ocmrs7eACP c+h c+nadph c→3hcmrs7eACP c+nadp c, EC 1.1.1.100
   h c H+ + nadph c Nicotinamide adenine dinucleotide phosphate - reduced + 3ocmrs7eACP c 3-oxo-cis-myristol-7-eoyl-[acyl-carrier protein] => 3hcmrs7eACP c (R)-3-hydroxy-cis-myristol-7-eoyl-[acyl-carrier protein] + nadp c Nicotinamide adenine dinucleotide phosphate  (cytosol)
   Genes: Rv0765c or Rv2857c or Rv3502c or Rv0945 or fabG1 or Rv0927c or Rv3530c or Rv0687 or Rv2766c or Rv0769 or Rv1714 or Rv1144 or Rv0484c or fabG2 or Rv1941 or Rv1928c or Rv3548c or Rv3559c or Rv3549c or Rv0148 or Rv2750 or fabG3

89. gcald c+h2o c+nadp c→glyclt c+2.0h c+nadph c
   gcald c Glycolaldehyde + nadp c Nicotinamide adenine dinucleotide phosphate + h2o c H2O H2O => 2 h c H+ + nadph c Nicotinamide adenine dinucleotide phosphate - reduced + glyclt c Glycolate C2H3O3  (cytosol)
   Genes: Rv0223c or aldA or gabD2 or Rv0147

90. glyclt c+o2 c→glx c+h2o2 c, EC 1.1.3.15
   glyclt c Glycolate C2H3O3 + o2 c O2 O2 => h2o2 c Hydrogen peroxide + glx c Glyoxylate  (cytosol)
   Genes: Rv2251 or Rv1257c or Rv0161

91. glx c+h c+nadh c→glyclt c+nad c, EC 1.1.1.79, 1.1.1.29, 1.1.1.26
   h c H+ + nadh c Nicotinamide adenine dinucleotide - reduced + glx c Glyoxylate => nad c Nicotinamide adenine dinucleotide + glyclt c Glycolate C2H3O3  (cytosol)
   Genes: mmsB or Rv0770 or Rv2251 or Rv1257c or Rv0161

92. glyclt c+mqn8 c→glx c+mql8 c
   mqn8 c Menaquinone 8 + glyclt c Glycolate C2H3O3 => mql8 c Menaquinol 8 + glx c Glyoxylate  (cytosol)

93. 2.0glx c+h c→2h3oppan c+co2 c, EC 4.1.1.47
   h c H+ + 2 glx c Glyoxylate => co2 c CO2 CO2 + 2h3oppan c 2-Hydroxy-3-oxopropanoate  (cytosol)
   Genes: oxcA or ilvG or pdc or ilvB1 or ilvB2

94. 2h3oppan c+h c+nadph c⇌glyc R c+nadp c
   h c H+ + nadph c Nicotinamide adenine dinucleotide phosphate - reduced + 2h3oppan c 2-Hydroxy-3-oxopropanoate <=> glyc R c (R)-Glycerate + nadp c Nicotinamide adenine dinucleotide phosphate  (cytosol)
   Genes: mmsB

95. atp c+glyc R c→3pg c+adp c+h c, EC 2.7.1.31
   glyc R c (R)-Glycerate + atp c ATP C10H12N5O13P3 => adp c ADP C10H12N5O10P2 + h c H+ + 3pg c 3-Phospho-D-glycerate  (cytosol)
   Genes: Rv2205c

96. 3pg c+atp c⇌13dpg c+adp c, EC 2.7.2.3
   3pg c 3-Phospho-D-glycerate + atp c ATP C10H12N5O13P3 <=> 13dpg c 3-Phospho-D-glyceroyl phosphate + adp c ADP C10H12N5O10P2  (cytosol)
   Genes: pgk

97. 13dpg c+h c+nadph c⇌g3p c+nadp c+pi c, EC 1.2.1.59, 1.2.1.13
   13dpg c 3-Phospho-D-glyceroyl phosphate + h c H+ + nadph c Nicotinamide adenine dinucleotide phosphate - reduced <=> pi c Phosphate + nadp c Nicotinamide adenine dinucleotide phosphate + g3p c Glyceraldehyde 3-phosphate  (cytosol)
   Genes: gap

98. r5p c+xu5p D c⇌g3p c+s7p c, EC 2.2.1.1
   r5p c Alpha-D-Ribose 5-phosphate + xu5p D c D-Xylulose 5-phosphate <=> g3p c Glyceraldehyde 3-phosphate + s7p c Sedoheptulose 7-phosphate  (cytosol)
   Genes: tkt

99. g3p c+h c+pyr c→co2 c+dxyl5p c, EC 2.2.1.7
   h c H+ + g3p c Glyceraldehyde 3-phosphate + pyr c Pyruvate => co2 c CO2 CO2 + dxyl5p c 1-deoxy-D-xylulose 5-phosphate  (cytosol)
   Genes: dxs2 or dxs1

100. dxyl5p c+h c+nadph c→2me4p c+nadp c, EC 1.1.1.267
   h c H+ + nadph c Nicotinamide adenine dinucleotide phosphate - reduced + dxyl5p c 1-deoxy-D-xylulose 5-phosphate => 2me4p c 2-C-methyl-D-erythritol 4-phosphate + nadp c Nicotinamide adenine dinucleotide phosphate  (cytosol)
   Genes: dxr

101. 2me4p c+ctp c+h c→4c2me c+ppi c, EC 2.7.7.60
   2me4p c 2-C-methyl-D-erythritol 4-phosphate + h c H+ + ctp c CTP C9H12N3O14P3 => 4c2me c 4-(cytidine 5'-diphospho)-2-C-methyl-D-erythritol + ppi c Diphosphate  (cytosol)
   Genes: ispD

102. 4c2me c+atp c→2p4c2me c+adp c+h c, EC 2.7.1.148
   4c2me c 4-(cytidine 5'-diphospho)-2-C-methyl-D-erythritol + atp c ATP C10H12N5O13P3 => adp c ADP C10H12N5O10P2 + h c H+ + 2p4c2me c 2-phospho-4-(cytidine 5'-diphospho)-2-C-methyl-D-erythritol  (cytosol)
   Genes: ispE

103. 2p4c2me c→2mecdp c+cmp c, EC 4.6.1.12
   2p4c2me c 2-phospho-4-(cytidine 5'-diphospho)-2-C-methyl-D-erythritol => cmp c CMP C9H12N3O8P + 2mecdp c 2-C-methyl-D-erythritol 2,4-cyclodiphosphate  (cytosol)
   Genes: ispF

104. 2mecdp c+h c+2.0fdxrd c→h2mb4p c+h2o c+2.0fdxo 2 2 c
   h c H+ + 2mecdp c 2-C-methyl-D-erythritol 2,4-cyclodiphosphate + 2 fdxrd c Reduced ferredoxin => h2mb4p c 1-hydroxy-2-methyl-2-(E)-butenyl 4-diphosphate + h2o c H2O H2O + 2 fdxo 2 2 c Oxidized ferredoxin  (cytosol)
   Genes: gcpE

105. h c+h2mb4p c+nadh c→h2o c+ipdp c+nad c, EC 1.17.1.2
   h c H+ + nadh c Nicotinamide adenine dinucleotide - reduced + h2mb4p c 1-hydroxy-2-methyl-2-(E)-butenyl 4-diphosphate => nad c Nicotinamide adenine dinucleotide + ipdp c Isopentenyl diphosphate + h2o c H2O H2O  (cytosol)
   Genes: Rv3382c or lytB2

106. grdp c+ipdp c→frdp c+ppi c, EC 2.5.1.10
   grdp c Geranyl diphosphate + ipdp c Isopentenyl diphosphate => ppi c Diphosphate + frdp c Farnesyl diphosphate  (cytosol)
   Genes: grcC2 or idsB or grcC1 or idsA1

107. frdp c+h2o c+pheme c→hemeO c+ppi c
   pheme c Protoheme C34H30FeN4O4 + frdp c Farnesyl diphosphate + h2o c H2O H2O => hemeO c Heme O C49H56FeN4O5 + ppi c Diphosphate  (cytosol)
   Genes: Rv1451

108. frdp c+8.0ipdp c→8.0ppi c+udcpdp c, EC 2.5.1.31
   frdp c Farnesyl diphosphate + 8 ipdp c Isopentenyl diphosphate => 8 ppi c Diphosphate + udcpdp c Undecaprenyl diphosphate  (cytosol)
   Genes: Rv1086 or Rv2361c

109. h2o c+udcpdp c→h c+pi c+udcpp c
   udcpdp c Undecaprenyl diphosphate + h2o c H2O H2O => pi c Phosphate + h c H+ + udcpp c Undecaprenyl phosphate  (cytosol)
   Genes: Rv2136c

110. amet c+h c→ametam c+co2 c, EC 4.1.1.50
   h c H+ + amet c S-Adenosyl-L-methionine => co2 c CO2 CO2 + ametam c S-Adenosylmethioninamine  (cytosol)

111. ametam c+spmd c→5mta c+h c+spm c
   ametam c S-Adenosylmethioninamine + spmd c Spermidine => h c H+ + spm c Spermine + 5mta c 5-Methylthioadenosine  (cytosol)

112. 5mta c+pi c→ade c+5mdr1p c, EC 2.4.2.28
   pi c Phosphate + 5mta c 5-Methylthioadenosine => ade c Adenine + 5mdr1p c 5-Methylthio-5-deoxy-D-ribose 1-phosphate  (cytosol)
   Genes: Rv0535

113. adn c+pi c⇌ade c+r1p c, EC 2.4.2.1
   pi c Phosphate + adn c Adenosine <=> ade c Adenine + r1p c Alpha-D-Ribose 1-phosphate  (cytosol)

114. r1p c⇌r5p c, EC 5.4.2.7, 5.4.2.2
   r1p c Alpha-D-Ribose 1-phosphate <=> r5p c Alpha-D-Ribose 5-phosphate  (cytosol)
   Genes: pmmA or pmmB or pgmA or mrsA

115. atp c+r5p c⇌amp c+h c+prpp c, EC 2.7.6.1
   r5p c Alpha-D-Ribose 5-phosphate + atp c ATP C10H12N5O13P3 <=> amp c AMP C10H12N5O7P + h c H+ + prpp c 5-Phospho-alpha-D-ribose 1-diphosphate  (cytosol)
   Genes: prsA

116. 2.0h c+2.0o2s c⇌h2o2 c+o2 c, EC 1.15.1.1
   2 h c H+ + 2 o2s c Superoxide anion => h2o2 c Hydrogen peroxide + o2 c O2 O2  (cytosol)
   Genes: sodA Closed in the default model.

117. 2.0h2o2 c→2.0h2o c+o2 c, EC 1.11.1.6, 1.11.1.21
   2 h2o2 c Hydrogen peroxide => 2 h2o c H2O H2O + o2 c O2 O2  (cytosol)
   Genes: katG

118. glx c+h2o c+o2 c⇌h c+h2o2 c+oxa c, EC 1.2.3.5
   glx c Glyoxylate + h2o c H2O H2O + o2 c O2 O2 <=> oxa c Oxalate + h2o2 c Hydrogen peroxide + h c H+  (cytosol)

119. h2o2 c+5g2op c→co2 c+h2o c+4gudbutn c
   5g2op c 5-Guanidino-2-oxopentanoate + h2o2 c Hydrogen peroxide => co2 c CO2 CO2 + 4gudbutn_c_4 Guanidinobutanoate C5H11N3O2 + h2o c H2O H2O  (cytosol)

120. cbm c+2.0h c→co2 c+nh4 c, EC 4.2.1.104, 3.5.1.110
   2 h c H+ + cbm c Carbamate => co2 c CO2 CO2 + nh4 c Ammonium  (cytosol)

121. h c+nh3 c⇌nh4 c
   h c H+ + nh3 c Ammonia <=> nh4 c Ammonium  (cytosol)

122. atp c+glu L c+nh4 c→adp c+gln L c+h c+pi c, EC 6.3.1.2
   glu L c L-Glutamate + atp c ATP C10H12N5O13P3 + nh4 c Ammonium => pi c Phosphate + adp c ADP C10H12N5O10P2 + h c H+ + gln L c L-Glutamine  (cytosol)
   Genes: glnA2 or glnA1 or glnA4

123. 4.0atp c+4.0gln L c+4.0h2o c+adcobdam c→4.0adp c+4.0glu L c+4.0h c+4.0pi c+adcobhex c, EC 6.3.5.10
   4 atp c ATP C10H12N5O13P3 + 4 h2o c H2O H2O + adcobdam c Adenosyl cobyrinate diamide + 4 gln L c L-Glutamine => 4 pi c Phosphate + 4 adp c ADP C10H12N5O10P2 + 4 h c H+ + 4 glu L c L-Glutamate + adcobhex c Adenosyl-cobyric acid  (cytosol)
   Genes: cobQ1

124. atp c+adcobhex c+applp c→adocbip c+adp c+h c+pi c, EC 6.3.1.10
   applp c D-1-Aminopropan-2-ol O-phosphate + adcobhex c Adenosyl-cobyric acid + atp c ATP C10H12N5O13P3 => pi c Phosphate + adp c ADP C10H12N5O10P2 + h c H+ + adocbip c Adenosyl cobinamide phosphate  (cytosol)
   Genes: cobD

125. h c+nadph c+ogmeACP c→hgmeACP c+nadp c
   h c H+ + nadph c Nicotinamide adenine dinucleotide phosphate - reduced + ogmeACP c 3-Oxo-glutaryl-[acyl-carrier protein] methyl ester => nadp c Nicotinamide adenine dinucleotide phosphate + hgmeACP c 3-Hydroxyglutaryl-[acyl-carrier protein] methyl ester  (cytosol)
   Genes: Rv0765c or Rv2857c or Rv0945 or fabG1 or Rv0927c or Rv3530c or Rv0687 or Rv2766c or Rv0769 or Rv1714 or Rv1144 or Rv0484c or fabG2 or Rv1941 or Rv1928c or Rv3548c or Rv3559c or Rv3549c or Rv0148 or Rv2750 or fabG3